Purine conversions in an organism or community that the file does not name
Subsystem of TBepimetabat3207Balanced (celawson87/reverseEcology), a genome-scale metabolic model of an organism or community that the file does not name. It holds 11 reactions and 6 genes.

- PPi + GMP => Guanine + PRPP in the cytoplasm. GMP:pyrophosphate phosphoribosyltransferase (EC 2.4.2.7, 2.4.2.8, 2.4.2.22), encoded by kb|g.236056.CDS.622.
- H2O + Guanosine <=> Guanine + D-Ribose in the cytoplasm. Guanosine ribohydrolase (EC 3.2.2.1, 3.2.2.8), encoded by kb|g.236056.CDS.26.
- H2O + Adenosine <=> Adenine + D-Ribose in the cytoplasm. Adenosine ribohydrolase (EC 3.2.2.1, 3.2.2.7, 3.2.2.8), encoded by kb|g.236056.CDS.26.
- H2O + Inosine <=> HYXN + D-Ribose in the cytoplasm. Inosine ribohydrolase (EC 3.2.2.1, 3.2.2.2, 3.2.2.8), encoded by kb|g.236056.CDS.26.
- H2O + Xanthosine <=> XAN + D-Ribose in the cytoplasm. Xanthosine ribohydrolase (EC 3.2.2.1, 3.2.2.8), encoded by kb|g.236056.CDS.26.
- ATP + dAMP <=> ADP + dADP in the cytoplasm. ATP:AMP phosphotransferase (EC 2.7.4.11, 2.7.4.3), encoded by kb|g.236056.CDS.1197.
- PPi + IMP => PRPP + HYXN in the cytoplasm. IMP:pyrophosphate phosphoribosyltransferase (EC 2.4.2.8), encoded by kb|g.236056.CDS.622.
- H2O + NAD + IMP <=> H+ + NADH + XMP in the cytoplasm. IMP:NAD+ oxidoreductase (EC 1.1.1.205), encoded by kb|g.236056.CDS.522 or kb|g.236056.CDS.1116 or kb|g.236056.CDS.1117.
- PPi + XMP => XAN + PRPP in the cytoplasm. XMP:pyrophosphate phosphoribosyltransferase (EC 2.4.2.22, 2.4.2.8), encoded by kb|g.236056.CDS.622.
- H+ + AMP + Triphosphate <=> PPi + ADP in the cytoplasm. adenylate kinase (Inorganic triphosphate) (EC 2.7.4.3), encoded by kb|g.236056.CDS.1197.
- ATP + AMP <=> 2 ADP in the cytoplasm. ATP:AMP phosphotransferase (EC 2.7.4.3), encoded by kb|g.236056.CDS.1197.